Organism: Homo sapiens
Category: Metabolic

## Summary
A triglyceride (TG, triacylglycerol, TAG, or triacylglyceride) is an ester derived from glycerol and three fatty acids. Triglycerides are the main constituents of body fat in humans and other animals, as well as vegetable fat. They are also present in the blood to enable the bidirectional transference of adipose fat and blood glucose from the liver, and are a major component of human skin oils. (Wikipedia) De novo biosynthesis of triglycerides is also known as the phosphatidic acid pathway, and it is mainly associated with the liver and adipose tissue. All membrane-localized enzymes are coloured dark green in the image. First, dihydroxyacetone phosphate (or glycerone phosphate) from glycolysis is used by the cytosolic enzyme glycerol-3-phosphate dehydrogenase [NAD(+)] to synthesize sn-glycerol 3-phosphate. Second, the mitochondrial outer membrane enzyme glycerol-3-phosphate acyltransferase esterifies an acyl-group to the sn-1 position of sn-glycerol 3-phosphate to form 1-acyl-sn-glycerol 3-phosphate (lysophosphatidic acid or LPA). The next three steps are localized to the endoplasmic reticulum membrane. The enzyme 1-acyl-sn-glycerol-3-phosphate acyltransferase converts LPA into phosphatidic acid (1,2-diacyl-sn-glycerol 3-phosphate) by esterifying an acyl-group to the sn-2 position of the glycerol backbone. Next, magnesium-dependent phosphatidate phosphatase catalyzes the conversion of phosphatidic acid into diacylglycerol. Last, the enzyme diacylglycerol O-acyltransferase synthesizes triacylglycerol from diacylglycerol and a fatty acyl-CoA.

## Proteins
Glycerol-3-phosphate acyltransferase 1, mitochondrial (GPAM, Q9HCL2); Glycerol-3-phosphate dehydrogenase [NAD(+)], cytoplasmic (GPD1, P21695); 1-acyl-sn-glycerol-3-phosphate acyltransferase alpha (AGPAT1, Q99943); Diacylglycerol O-acyltransferase 1 (DGAT1, O75907); Phosphatidate phosphatase LPIN1 (LPIN1, Q14693)

## Metabolites
Adrenoyl-CoA; Coenzyme A; DG(22:0/20:1(11Z)/0:0); Dihydroxyacetone phosphate; Docosanoyl-CoA; Glycerol 3-phosphate; Gondoyl-CoA; Hydrogen Ion; LPA(22:0/0:0); NAD; NADH; PA(22:0/20:1(11Z)); Phosphate; TG(22:0/20:1(11Z)/22:4(7Z,10Z,13Z,16Z)); Water

## Reactions and transport
1. NADH + Dihydroxyacetone phosphate + Hydrogen Ion => NAD + Glycerol 3-phosphate; catalyst: Glycerol-3-phosphate dehydrogenase [NAD(+)], cytoplasmic (GPD1)
2. Docosanoyl-CoA + Glycerol 3-phosphate => Coenzyme A + LPA(22:0/0:0); catalyst: Glycerol-3-phosphate acyltransferase 1, mitochondrial (GPAM)
3. Gondoyl-CoA + LPA(22:0/0:0) => Coenzyme A + PA(22:0/20:1(11Z)); catalyst: 1-acyl-sn-glycerol-3-phosphate acyltransferase alpha (AGPAT1)
4. Water + PA(22:0/20:1(11Z)) => DG(22:0/20:1(11Z)/0:0) + Phosphate; catalyst: Phosphatidate phosphatase LPIN1 (LPIN1)
5. DG(22:0/20:1(11Z)/0:0) + Adrenoyl-CoA => Coenzyme A + TG(22:0/20:1(11Z)/22:4(7Z,10Z,13Z,16Z)); catalyst: Diacylglycerol O-acyltransferase 1 (DGAT1)

## Linked pathways
Glycolysis via Dihydroxyacetone phosphate

## References
PMID 18238778, PMID 21873652, PMID 16214399, PMID 8944226, PMID 24549054, PMID 7772607, PMID 14702039, PMID 17974005

Pathway: De Novo Triacylglycerol Biosynthesis TG(22:0/20:1(11Z)/22:4(7Z,10Z,13Z,16Z)) (SMP0019734, PW020609)